Reactions with no subsystem in Companilactobacillus paralimentarius (part 1 of 2)
Subsystem of Lactobacillus paralimentarius strain KACC 12383 (Tjmoutinho/Lactobacillus), a genome-scale metabolic model of Companilactobacillus paralimentarius. It holds 307 reactions and 222 genes.

1. N-Acyl-L-aspartate amidohydrolase, EC 3.5.1.15
   H2O + N-Acyl-L-aspartate <=> L-Aspartate + Carboxylic acid  (cytosol)
   Genes: 83526_._5_._peg_._1099

2. aminopeptidase, EC 3.4.13.18
   H2O + gly-asp-L <=> Glycine + L-Aspartate  (cytosol)
   Genes: 83526_._5_._peg_._2006 or 83526_._5_._peg_._53

3. Gly-Phe aminopeptidase, EC 3.4.11.2
   H2O + Gly-Phe <=> Glycine + L-Phenylalanine  (cytosol)
   Genes: 83526_._5_._peg_._2006 or 83526_._5_._peg_._53

4. aminopeptidase, EC 3.4.13.18
   H2O + L-alanylglycine <=> Glycine + L-Alanine  (cytosol)
   Genes: 83526_._5_._peg_._2006 or 83526_._5_._peg_._53

5. Gly-Try aminopeptidase, EC 3.4.11.2
   H2O + Gly-Tyr <=> Glycine + L-Tyrosine  (cytosol)
   Genes: 83526_._5_._peg_._2006 or 83526_._5_._peg_._53

6. aminopeptidase, EC 3.4.13.18
   H2O + Gly-Gln <=> Glycine + L-Glutamine  (cytosol)
   Genes: 83526_._5_._peg_._2006 or 83526_._5_._peg_._53

7. Gly-Cys aminopeptidase, EC 3.4.11.2
   H2O + Gly-Cys <=> Glycine + L-Cysteine  (cytosol)
   Genes: 83526_._5_._peg_._2006 or 83526_._5_._peg_._53

8. methionyl aminopeptidase
   H2O + gly-glu-L <=> L-Glutamate + Glycine  (cytosol)
   Genes: 83526_._5_._peg_._2006 or 83526_._5_._peg_._53

9. 10-Formyltetrahydrofolate:L-glutamate ligase (ADP-forming), EC 6.3.2.12, 6.3.2.17
   ATP + L-Glutamate + 10-Formyltetrahydrofolate => ADP + Phosphate + H+ + 10-Formyl-THF-L-glutamate  (cytosol)
   Genes: (83526_._5_._peg_._1348 or 83526_._5_._peg_._1644) and (83526_._5_._peg_._1348 or 83526_._5_._peg_._1644)

10. methionyl aminopeptidase
   H2O + ala-L-glu-L <=> L-Glutamate + L-Alanine  (cytosol)
   Genes: 83526_._5_._peg_._2006 or 83526_._5_._peg_._53

11. 4-Hydroxy-L-glutamate:2-oxoglutarate aminotransferase, EC 2.6.1.23
   2-Oxoglutarate + 4-Hydroxy-L-glutamate <=> L-Glutamate + 4-Hydroxy-2-oxoglutarate  (cytosol)
   Genes: 83526_._5_._peg_._1947 or 83526_._5_._peg_._2366 or 83526_._5_._peg_._2410 or 83526_._5_._peg_._2438

12. ATP:L-glutamate 1-phosphotransferase, EC 2.7.2.13
   ATP + L-Glutamate + H+ <=> ADP + L-Glutamyl 1-phosphate  (cytosol)
   Genes: 83526_._5_._peg_._2081

13. GramPositiveBiomass auto biomass
   41.2914 ATP + 0.00793966 NAD + 0.00793966 NADP + 0.00793966 CoA + 0.00793966 FAD + 0.00793966 Pyridoxal phosphate + 0.00793966 S-Adenosyl-L-methionine + 0.261005 L-Glutamate + 0.00793966 Heme + 0.00793966 Mn2+ + 0.409331 Glycine + 0.00793966 Zn2+ + 0.267561 L-Alanine + 0.0424026 GTP + 0.323695 L-Lysine + 0.148326 L-Aspartate + 0.00793966 GSH + 0.00793966 Sulfate + 0.193398 L-Arginine + 0.0261242 CTP + 0.261005 L-Glutamine + 0.216753 L-Serine + 0.00793966 TPP + 0.00793966 Cu2+ + 0.113498 L-Methionine + 0.0282247 UTP + 0.00793966 Ca2+ + 0.0544956 L-Tryptophan + 0.176189 L-Phenylalanine + 41.257 H+ + 0.11104 L-Tyrosine + 0.056954 L-Cysteine + 0.00793966 Tetrahydrofolate + 0.00793966 Cl- + 0.34746 L-Leucine + 0.0174354 dATP + 0.00793966 Putrescine + 0.0819482 L-Histidine + 0.161028 L-Proline + 0.148326 L-Asparagine + 0.00793966 Co2+ + 0.307716 L-Valine + 0.186842 L-Threonine + 0.00793966 Calomide + 0.00793966 10-Formyltetrahydrofolate + 0.00793966 K+ + 0.00793966 Riboflavin + 0.00944207 dGTP + 0.00793966 Mg + 0.00793966 Spermidine + 0.270429 L-Isoleucine + 0.00793966 5-Methyltetrahydrofolate + 0.00944207 dCTP + 0.0174354 TTP + 0.00793966 Siroheme + 0.00180606 Bactoprenyl diphosphate + 0.00793966 Fe2+ + 0.00793966 fe3 + 0.00180606 tcam + 0.00793966 ACP + 0.00793966 2-Demethylmenaquinone 8 + 0.00793966 Menaquinone 8 + 0.00858713 phosphatidylethanolamine dioctadecanoyl + 0.00858713 Phosphatidylglycerol dioctadecanoyl + 0.00793966 Ubiquinone-8 + 0.00180606 Peptidoglycan polymer (n subunits) + 0.00180606 glycerol teichoic acid (n=45), linked, unsubstituted + 0.00180606 glycerol teichoic acid (n=45), linked, D-ala substituted + 0.00180606 glycerol teichoic acid (n=45), linked, glucose substituted + 0.00858713 Diisoheptadecanoylphosphatidylethanolamine + 0.00858713 Dianteisoheptadecanoylphosphatidylethanolamine + 0.00858713 Diisoheptadecanoylphosphatidylglycerol + 0.00858713 Dianteisoheptadecanoylphosphatidylglycerol + 0.00180606 Stearoyllipoteichoic acid (n=24), linked, unsubstituted + 0.00180606 Isoheptadecanoyllipoteichoic acid (n=24), linked, unsubstituted + 0.00180606 Anteisoheptadecanoyllipoteichoic acid (n=24), linked, unsubstituted + 0.00180606 Stearoyllipoteichoic acid (n=24), linked, glucose substituted + 0.00180606 Isoheptadecanoyllipoteichoic acid (n=24), linked, glucose substituted + 0.00180606 Anteisoheptadecanoyllipoteichoic acid (n=24), linked, glucose substituted + 0.00180606 Stearoyllipoteichoic acid (n=24), linked, N-acetyl-D-glucosamine + 0.00180606 Isoheptadecanoyllipoteichoic acid (n=24), linked, N-acetyl-D-glucosamine + 0.00180606 Anteisoheptadecanoyllipoteichoic acid (n=24), linked, N-acetyl-D-glucosamine + 0.00180606 Stearoyllipoteichoic acid (n=24), linked, D-alanine substituted + 0.00180606 Isoheptadecanoyllipoteichoic acid (n=24), linked, D-alanine substituted + 0.00180606 Anteisoheptadecanoyllipoteichoic acid (n=24), linked, D-alanine substituted + 0.00858713 Stearoylcardiolipin (B. subtilis) + 0.00858713 Isoheptadecanoylcardiolipin (B. subtilis) + 0.00858713 Anteisoheptadecanoylcardiolipin (B. subtilis) + Protein biosynthesis + DNA replication + RNA transcription => 45.354 H2O + 41.257 ADP + 41.2491 Phosphate + 0.184901 PPi + 0.00793966 Dimethylbenzimidazole + 0.00793966 Cobinamide + Biomass + 0.00793966 apo-ACP + 0.00722423 Peptidoglycan polymer (n-1 subunits)  (cytosol)

14. Peptidoglycan subunit synthesis
   Undecaprenyl-diphospho-N-acetylmuramoyl--N-acetylglucosamine-L-ala-D-glu-meso-2-6-diaminopimeloyl-D-ala-D-ala + Peptidoglycan polymer (n-1 subunits) <=> Bactoprenyl diphosphate + Peptidoglycan polymer (n subunits)  (cytosol)
   Genes: 83526_._5_._peg_._1136 or 83526_._5_._peg_._1143 or 83526_._5_._peg_._206 or 83526_._5_._peg_._2604

15. Teichoic acid (glucose substituted) export, EC 3.6.3.40
   Prenol-45n teichoic acid-glucose substituted + Peptidoglycan polymer (n-1 subunits) => H+ + Undecaprenylphosphate + glycerol teichoic acid (n=45), linked, glucose substituted  (cytosol)

16. Teichoic acid (unsubstituted) export, EC 3.6.3.40
   Prenol-45n teichoic acid + Peptidoglycan polymer (n-1 subunits) => H+ + Undecaprenylphosphate + glycerol teichoic acid (n=45), linked, unsubstituted  (cytosol)

17. Teichoic acid (D-alanine substituted) export, EC 3.6.3.40
   Prenol-45n teichoic acid-alanine substituted + Peptidoglycan polymer (n-1 subunits) => H+ + Undecaprenylphosphate + glycerol teichoic acid (n=45), linked, D-ala substituted  (cytosol)

18. methionyl aminopeptidase
   H2O + ala-L-Thr-L <=> L-Alanine + L-Threonine  (cytosol)
   Genes: 83526_._5_._peg_._2006 or 83526_._5_._peg_._53

19. aminopeptidase, EC 3.4.13.18
   H2O + Ala-Gln <=> L-Alanine + L-Glutamine  (cytosol)
   Genes: 83526_._5_._peg_._2006 or 83526_._5_._peg_._53

20. aminopeptidase, EC 3.4.13.18
   H2O + ala-L-asp-L <=> L-Alanine + L-Aspartate  (cytosol)
   Genes: 83526_._5_._peg_._2006 or 83526_._5_._peg_._53

21. aminopeptidase, EC 3.4.13.18
   H2O + Ala-His <=> L-Alanine + L-Histidine  (cytosol)
   Genes: 83526_._5_._peg_._2006 or 83526_._5_._peg_._53

22. methionyl aminopeptidase
   H2O + H+ + met-L-ala-L <=> L-Alanine + L-Methionine  (cytosol)
   Genes: 83526_._5_._peg_._2006 or 83526_._5_._peg_._53

23. aminopeptidase, EC 3.4.13.18
   H2O + Gly-Met <=> Glycine + L-Methionine  (cytosol)
   Genes: 83526_._5_._peg_._2006 or 83526_._5_._peg_._53

24. Gly-Leu aminopeptidase, EC 3.4.11.2
   H2O + Gly-Leu <=> Glycine + L-Leucine  (cytosol)
   Genes: 83526_._5_._peg_._2006 or 83526_._5_._peg_._53

25. Glycodeoxycholate amidohydrolase, EC 3.5.1.24
   H2O + Glycodeoxycholate <=> Glycine + Deoxycholate  (cytosol)
   Genes: 83526_._5_._peg_._1685

26. methionyl aminopeptidase
   H2O + gly-asn-L <=> Glycine + L-Asparagine  (cytosol)
   Genes: 83526_._5_._peg_._2006 or 83526_._5_._peg_._53

27. Taurodeoxycholate amidohydrolase, EC 3.5.1.24
   H2O + Taurodeoxycholate <=> Taurine + Deoxycholate  (cytosol)
   Genes: 83526_._5_._peg_._1685

28. N(alpha)-Benzyloxycarbonyl-L-leucine urethanehydrolase, EC 3.5.1.64
   H2O + H+ + N(alpha)-Benzyloxycarbonyl-L-leucine <=> CO2 + L-Leucine + Phenylcarbinol  (cytosol)
   Genes: 83526_._5_._peg_._2423

29. thiazole phosphate synthesis
   ATP + L-Tyrosine + L-Cysteine + 1-deoxy-D-xylulose5-phosphate => H2O + CO2 + PPi + AMP + L-Alanine + 2 H+ + 4-Methyl-5--2-phosphoethyl-thiazole + 4-Hydroxy-benzylalcohol  (cytosol)
   Genes: 83526_._5_._peg_._1615

30. O-Acylcarnitine acylhydrolase, EC 3.1.1.28
   H2O + O-Acylcarnitine <=> Carboxylic acid + H+ + Carnitine  (cytosol)
   Genes: 83526_._5_._peg_._2138 or 83526_._5_._peg_._2431

31. palmitoyl-lipoteichoic acid synthesis (n=24), linked, glucose substituted, EC 2.4.1.52
   24 UDP-glucose + Palmitoyllipoteichoic acid (n=24), linked, unsubstituted <=> 24 UDP + Palmitoyllipoteichoic acid (n=24), linked, glucose substituted  (cytosol)
   Genes: 83526_._5_._peg_._1944

32. FACOAL160(ISO), EC 6.2.1.3
   ATP + CoA + fa6 => PPi + AMP + fa6coa  (cytosol)
   Genes: 83526_._5_._peg_._704

33. 14-methyl-pentadecanoyl-ACP:[acyl-carrier-protein] transferase, EC 2.3.1.0
   CoA + 2 H+ + 14-methyl-pentadecanoyl-ACP <=> fa6coa + ACP  (cytosol)
   Genes: 83526_._5_._peg_._2090

34. [Acyl-carrier-protein] acetyltransferase
   CoA + Myristoyl-ACP <=> Myristoyl-CoA + ACP  (cytosol)
   Genes: 83526_._5_._peg_._2090

35. stearyl-ACP:[acyl-carrier-protein] transferase, EC 2.3.1.3
   CoA + H+ + Octodecanoyl-ACP <=> strcoa + ACP  (cytosol)
   Genes: 83526_._5_._peg_._2090

36. 13-methyl-tetra-decanoyl-ACP:[acyl-carrier-protein] transferase, EC 2.3.1.0
   CoA + 2 H+ + 13-methyl-tetra-decanoyl-ACP <=> fa3coa + ACP  (cytosol)
   Genes: 83526_._5_._peg_._2090

37. 2-methylbutanoyl-CoA:[acyl-carrier-protein] transferase, EC 2.3.1.0
   2-Methylbutyryl-CoA + ACP <=> CoA + H+ + 2-methylbutyryl-ACP  (cytosol)
   Genes: 83526_._5_._peg_._2090

38. 4-methyl-3-oxo-hexanoyl-ACP:malonyl-[acyl-carrier-protein] C-acyltransferase (decarboxylating), EC 2.3.1.0
   Malonyl-acyl-carrierprotein- + 2-methylbutyryl-ACP => CO2 + ACP + 4-methyl-3-oxo-hexanoyl-ACP  (cytosol)

39. 2-methylpropionyl-CoA:[acyl-carrier-protein] transferase, EC 2.3.1.0
   Isobutyryl-CoA + ACP <=> CoA + H+ + isobutyryl-ACP  (cytosol)
   Genes: 83526_._5_._peg_._2090

40. 14-methyl-hexa-decanoyl-ACP:[acyl-carrier-protein] transferase, EC 2.3.1.0
   CoA + 2 H+ + 14-methyl-hexa-decanoyl-ACP <=> fa12coa + ACP  (cytosol)
   Genes: 83526_._5_._peg_._2090

41. anteisoheptadecanoyl-glycerol-3-phosphate O-acyltransferase, EC 2.3.1.15
   Glycerol-3-phosphate + fa12coa => CoA + 1-anteisoheptadecanoyl-sn-glycerol 3-phosphate  (cytosol)

42. anteisoheptadecanoyl-1-acylglycerol-3-phosphate O-acyltransferase, EC 2.3.1.51
   fa12coa + 1-anteisoheptadecanoyl-sn-glycerol 3-phosphate => CoA + H+ + 1,2-dianteisoheptadecanoyl-sn-glycerol 3-phosphate  (cytosol)

43. anteisoheptadecanoyl-phosphatidate cytidylyltransferase, EC 2.7.7.41
   CTP + 1,2-dianteisoheptadecanoyl-sn-glycerol 3-phosphate <=> PPi + H+ + CDP-1,2-dianteisoheptadecanoylglycerol  (cytosol)
   Genes: 83526_._5_._peg_._1278

44. anteisoheptadecanoyl-CDPdiacylglycerol:sn-glycerol-3-phosphate 3-phosphatidyltransferase, EC 2.7.8.5
   Glycerol-3-phosphate + CDP-1,2-dianteisoheptadecanoylglycerol <=> CMP + Dianteisoheptadecanoylphosphatidylglycerophosphate  (cytosol)
   Genes: 83526_._5_._peg_._2129

45. anteisoheptadecanoyl-Phosphatidylglycerophosphate phosphohydrolase, EC 3.1.3.27
   H2O + Dianteisoheptadecanoylphosphatidylglycerophosphate => Phosphate + H+ + Dianteisoheptadecanoylphosphatidylglycerol  (cytosol)

46. anteisoheptadecanoyl-cardiolipin synthase
   2 Dianteisoheptadecanoylphosphatidylglycerol => Glycerol + Anteisoheptadecanoylcardiolipin (B. subtilis)  (cytosol)

47. Glycerophosphodiester phosphodiesterase (Glycerophosphoglycerol), EC 3.1.4.46
   H2O + Glycerophosphoglycerol <=> H+ + Glycerol-3-phosphate + Glycerol  (cytosol)
   Genes: 83526_._5_._peg_._1812 or 83526_._5_._peg_._980

48. isopentadecanoyl-CDPdiacylglycerol:sn-glycerol-3-phosphate 3-phosphatidyltransferase, EC 2.7.8.5
   Glycerol-3-phosphate + CDP-1,2-diisopentadecanoylglycerol <=> CMP + Diisopentadecanoylphosphatidylglycerophosphate  (cytosol)
   Genes: 83526_._5_._peg_._2129

49. Lysophospholipase L2 (2-acylglycerophosphotidate, n-C12:0), EC 3.1.1.5
   H2O + 2-dodecanoyl-sn-glycerol 3-phosphate <=> 2 H+ + Glycerol-3-phosphate + ddca  (cytosol)
   Genes: 83526_._5_._peg_._952

50. Lysophospholipase L1 (2-acylglycerophosphotidate, n-C12:0) (periplasm), EC 3.1.1.5
   H2O + 1-dodecanoyl-sn-glycerol 3-phosphate <=> H+ + Glycerol-3-phosphate + ddca  (cytosol)
   Genes: 83526_._5_._peg_._952

51. Lysophospholipase L2 (2-acylglycerophosphotidate, n-C18:1), EC 3.1.1.5
   H2O + 2-octadec-11-enoyl-sn-glycerol 3-phosphate <=> 2 H+ + Glycerol-3-phosphate + octadecenoate  (cytosol)
   Genes: 83526_._5_._peg_._952

52. Lysophospholipase L1 (2-acylglycerophosphotidate, n-C18:1) (periplasm), EC 3.1.1.5
   H2O + 1-octadec-11-enoyl-sn-glycerol 3-phosphate <=> 2 H+ + Glycerol-3-phosphate + octadecenoate  (cytosol)
   Genes: 83526_._5_._peg_._952

53. anteisopentadecanoyl-CDPdiacylglycerol:sn-glycerol-3-phosphate 3-phosphatidyltransferase, EC 2.7.8.5
   Glycerol-3-phosphate + CDP-1,2-dianteisopentadecanoylglycerol <=> CMP + Dianteisopentadecanoylphosphatidylglycerophosphate  (cytosol)
   Genes: 83526_._5_._peg_._2129

54. Lysophospholipase L1 (2-acylglycerophosphotidate, n-C16:0) (periplasm), EC 3.1.1.5
   H2O + 1-hexadecanoyl-sn-glycerol 3-phosphate <=> 2 H+ + Glycerol-3-phosphate + Palmitate  (cytosol)
   Genes: 83526_._5_._peg_._952

55. Phosphatidylglycerol synthase (n-C16:0), EC 2.7.8.5
   Glycerol-3-phosphate + CDP-1,2-dihexadecanoylglycerol <=> CMP + Phosphatidylglycerophosphate dihexadecanoyl  (cytosol)
   Genes: 83526_._5_._peg_._2129

56. Phosphatidylglycerol synthase (n-C18:1), EC 2.7.8.5
   Glycerol-3-phosphate + CDP-1,2-dioctadec-11-enoylglycerol <=> CMP + Phosphatidylglycerophosphate dioctadec-11-enoyl  (cytosol)
   Genes: 83526_._5_._peg_._2129

57. Lysophospholipase L2 (2-acylglycerophosphotidate, n-C18:0), EC 3.1.1.5
   H2O + 2-octadecanoyl-sn-glycerol 3-phosphate <=> 2 H+ + Glycerol-3-phosphate + ocdca  (cytosol)
   Genes: 83526_._5_._peg_._952

58. Lysophospholipase L1 (2-acylglycerophosphotidate, n-C18:0) (periplasm), EC 3.1.1.5
   H2O + 1-octadecanoyl-sn-glycerol 3-phosphate <=> H+ + Glycerol-3-phosphate + ocdca  (cytosol)
   Genes: 83526_._5_._peg_._952

59. isohexadecanoyl-CDPdiacylglycerol:sn-glycerol-3-phosphate 3-phosphatidyltransferase, EC 2.7.8.5
   Glycerol-3-phosphate + CDP-1,2-diisohexadecanoylglycerol <=> CMP + Diisohexadecanoylphosphatidylglycerophosphate  (cytosol)
   Genes: 83526_._5_._peg_._2129

60. Lysophospholipase L2 (2-acylglycerophosphotidate, n-C16:1), EC 3.1.1.5
   H2O + 2-hexadec-9-enoyl-sn-glycerol 3-phosphate <=> 2 H+ + Glycerol-3-phosphate + hexadecenoate  (cytosol)
   Genes: 83526_._5_._peg_._952

61. glycerol-3-phosphate dehydrogenase (menaquinone-8), EC 1.1.99.5
   Glycerol-3-phosphate + Menaquinone 8 => Glycerone-phosphate + Menaquinol 8  (cytosol)
   Genes: 83526_._5_._peg_._453

62. Phosphatidylglycerol synthase (n-C18:0), EC 2.7.8.5
   Glycerol-3-phosphate + CDP-1,2-dioctadecanoylglycerol <=> CMP + Phosphatidylglycerophosphate dioctadecanoyl  (cytosol)
   Genes: 83526_._5_._peg_._2129

63. Lysophospholipase L2 (2-acylglycerophosphotidate, n-C16:0), EC 3.1.1.5
   H2O + 2-hexadecanoyl-sn-glycerol 3-phosphate <=> 2 H+ + Glycerol-3-phosphate + Palmitate  (cytosol)
   Genes: 83526_._5_._peg_._952

64. Phosphatidylglycerol synthase (n-C14:1), EC 2.7.8.5
   Glycerol-3-phosphate + CDP-1,2-ditetradec-7-enoylglycerol <=> CMP + Phosphatidylglycerophosphate ditetradec-7-enoyl  (cytosol)
   Genes: 83526_._5_._peg_._2129

65. Lysophospholipase L2 (2-acylglycerophosphotidate, n-C14:0), EC 3.1.1.5
   H2O + 2-tetradecanoyl-sn-glycerol 3-phosphate <=> 2 H+ + Glycerol-3-phosphate + Myristic acid  (cytosol)
   Genes: 83526_._5_._peg_._952

66. Phosphatidylglycerol synthase (n-C14:0), EC 2.7.8.5
   Glycerol-3-phosphate + CDP-1,2-ditetradecanoylglycerol <=> CMP + Phosphatidylglycerophosphate ditetradecanoyl  (cytosol)
   Genes: 83526_._5_._peg_._2129

67. isoheptadecanoyl-CDPdiacylglycerol:sn-glycerol-3-phosphate 3-phosphatidyltransferase, EC 2.7.8.5
   Glycerol-3-phosphate + CDP-1,2-diisoheptadecanoylglycerol <=> CMP + Diisoheptadecanoylphosphatidylglycerophosphate  (cytosol)
   Genes: 83526_._5_._peg_._2129

68. isoheptadecanoyl-Phosphatidylglycerophosphate phosphohydrolase, EC 3.1.3.27
   H2O + Diisoheptadecanoylphosphatidylglycerophosphate => Phosphate + H+ + Diisoheptadecanoylphosphatidylglycerol  (cytosol)

69. isoheptadecanoyl-cardiolipin synthase
   2 Diisoheptadecanoylphosphatidylglycerol => Glycerol + Isoheptadecanoylcardiolipin (B. subtilis)  (cytosol)

70. Lysophospholipase L1 (2-acylglycerophosphotidate, n-C16:1) (periplasm), EC 3.1.1.5
   H2O + 1-hexadec-9-enoyl-sn-glycerol 3-phosphate <=> 2 H+ + Glycerol-3-phosphate + hexadecenoate  (cytosol)
   Genes: 83526_._5_._peg_._952

71. isotetradecanoyl-CDPdiacylglycerol:sn-glycerol-3-phosphate 3-phosphatidyltransferase, EC 2.7.8.5
   Glycerol-3-phosphate + CDP-1,2-diisotetradecanoylglycerol <=> CMP + Diisotetradecanoylphosphatidylglycerophosphate  (cytosol)
   Genes: 83526_._5_._peg_._2129

72. Lysophospholipase L1 (2-acylglycerophosphotidate, n-C14:0) (periplasm), EC 3.1.1.5
   H2O + 1-tetradecanoyl-sn-glycerol 3-phosphate <=> H+ + Glycerol-3-phosphate + Myristic acid  (cytosol)
   Genes: 83526_._5_._peg_._952

73. Phosphatidylglycerol synthase (n-C12:0), EC 2.7.8.5
   Glycerol-3-phosphate + CDP-1,2-didodecanoylglycerol <=> CMP + Phosphatidylglycerophosphate didodecanoyl  (cytosol)
   Genes: 83526_._5_._peg_._2129

74. Phosphatidylglycerol synthase (n-C16:1), EC 2.7.8.5
   Glycerol-3-phosphate + CDP-1,2-dihexadec-9-enoylglycerol <=> CMP + Phosphatidylglycerophosphate dihexadec-9-enoyl  (cytosol)
   Genes: 83526_._5_._peg_._2129

75. isoheptadecanoyl-glycerol-3-phosphate O-acyltransferase, EC 2.3.1.15
   Glycerol-3-phosphate + fa11coa => CoA + 1-isoheptadecanoyl-sn-glycerol 3-phosphate  (cytosol)

76. isoheptadecanoyl-1-acylglycerol-3-phosphate O-acyltransferase, EC 2.3.1.51
   fa11coa + 1-isoheptadecanoyl-sn-glycerol 3-phosphate => CoA + H+ + 1,2-diisoheptadecanoyl-sn-glycerol 3-phosphate  (cytosol)

77. isoheptadecanoyl-phosphatidate cytidylyltransferase, EC 2.7.7.41
   CTP + 1,2-diisoheptadecanoyl-sn-glycerol 3-phosphate <=> PPi + H+ + CDP-1,2-diisoheptadecanoylglycerol  (cytosol)
   Genes: 83526_._5_._peg_._1278

78. isoheptadecanoyl-CDPdiacylglycerol-serine O-phosphatidyltransferase, EC 2.7.8.8
   L-Serine + CDP-1,2-diisoheptadecanoylglycerol => CMP + 2 H+ + Diisoheptadecanoylphosphatidylserine  (cytosol)

79. isoheptadecanoyl-phosphatidylserine decarboxylase, EC 4.1.1.65
   2 H+ + Diisoheptadecanoylphosphatidylserine => CO2 + Diisoheptadecanoylphosphatidylethanolamine  (cytosol)

80. isoheptadecanoyl-phosphatidic acid phosphatase, EC 3.1.3.4
   H2O + 1,2-diisoheptadecanoyl-sn-glycerol 3-phosphate => Phosphate + H+ + 1,2-Diisoheptadecanoyl-sn-glycerol  (cytosol)

81. isoheptadecanoyl-UDP-glucosyltransferase (monoglucosyl)
   UDP-glucose + 1,2-Diisoheptadecanoyl-sn-glycerol => UDP + Monoglucosyl-1,2 diisoheptadecanoylglycerol  (cytosol)

82. isoheptadecanoyl-UDP-glucosyltransferase (diglucosyl)
   UDP-glucose + Monoglucosyl-1,2 diisoheptadecanoylglycerol => UDP + Diglucosyl-1,2 diisoheptadecanoylglycerol  (cytosol)

83. isoheptadecanoyl-lipoteichoic acid synthesis (n=24), linked, unsubstituted, EC 2.7.8.12
   24 CDPglycerol + Diglucosyl-1,2 diisoheptadecanoylglycerol => 24 CMP + 24 H+ + Isoheptadecanoyllipoteichoic acid (n=24), linked, unsubstituted  (cytosol)

84. isoheptadecanoyl-lipoteichoic acid synthesis (n=24), linked, glucose substituted, EC 2.4.1.52
   24 UDP-glucose + Isoheptadecanoyllipoteichoic acid (n=24), linked, unsubstituted <=> 24 UDP + Isoheptadecanoyllipoteichoic acid (n=24), linked, glucose substituted  (cytosol)
   Genes: 83526_._5_._peg_._1944

85. isoheptadecanoyl-lipoteichoic acid synthesis (n=24), unlinked, D-alanine substituted
   24 ATP + 24 D-Alanine + Isoheptadecanoyllipoteichoic acid (n=24), linked, unsubstituted => 24 PPi + 24 AMP + 48 H+ + Isoheptadecanoyllipoteichoic acid (n=24), linked, D-alanine substituted  (cytosol)
   Genes: 83526_._5_._peg_._1913

86. isoheptadecanoyl-lipoteichoic acid synthesis (n=24), linked, N-acetylglucosamine substituted, EC 2.7.8.-
   24 UDP-N-acetylglucosamine + Isoheptadecanoyllipoteichoic acid (n=24), linked, unsubstituted => 24 UDP + Isoheptadecanoyllipoteichoic acid (n=24), linked, N-acetyl-D-glucosamine  (cytosol)

87. Lysophospholipase L2 (2-acylglycerophosphoethanolamine, n-C14:0), EC 3.1.1.5
   H2O + 2-Acyl-sn-glycero-3-phosphoethanolamine tetradecanoyl <=> H+ + Glycerophosphoethanolamine + Myristic acid  (cytosol)
   Genes: 83526_._5_._peg_._952

88. Lysophospholipase L1 (2-acylglycerophosphoethanolamine, n-C16:1) (periplasm), EC 3.1.1.5
   H2O + 1-Acyl-sn-glycero-3-phosphoethanolamine hexadec-9-enoyl <=> H+ + Glycerophosphoethanolamine + hexadecenoate  (cytosol)
   Genes: 83526_._5_._peg_._952

89. Lysophospholipase L2 (2-acylglycerophosphoethanolamine, n-C12:0), EC 3.1.1.5
   H2O + 2-Acyl-sn-glycero-3-phosphoethanolamine dodecanoyl <=> H+ + Glycerophosphoethanolamine + ddca  (cytosol)
   Genes: 83526_._5_._peg_._952

90. Lysophospholipase L1 (2-acylglycerophosphoethanolamine, n-C18:1) (periplasm), EC 3.1.1.5
   H2O + L-2-Lysophosphatidylethanolamine <=> H+ + Glycerophosphoethanolamine + octadecenoate  (cytosol)
   Genes: 83526_._5_._peg_._952

91. Lysophospholipase L2 (2-acylglycerophosphoethanolamine, n-C16:0), EC 3.1.1.5
   H2O + 2-Acyl-sn-glycero-3-phosphoethanolamine (n-C16:0) <=> H+ + Palmitate + Glycerophosphoethanolamine  (cytosol)
   Genes: 83526_._5_._peg_._952

92. Lysophospholipase L1 (2-acylglycerophosphoglycerol, n-C16:0) (periplasm), EC 3.1.1.5
   H2O + 1-Acyl-sn-glycero-3-phosphoglycerol hexadecanoyl <=> H+ + Palmitate + Glycerophosphoglycerol  (cytosol)
   Genes: 83526_._5_._peg_._952

93. Lysophospholipase L2 (2-acylglycerophosphoglycerol, n-C16:0), EC 3.1.1.5
   H2O + 2-Acyl-sn-glycero-3-phosphoglycerol hexadecanoyl <=> H+ + Palmitate + Glycerophosphoglycerol  (cytosol)
   Genes: 83526_._5_._peg_._952

94. Lysophospholipase L1 (2-acylglycerophosphoethanolamine, n-C16:0) (periplasm), EC 3.1.1.5
   H2O + 1-Acyl-sn-glycero-3-phosphoethanolamine hexadecanoyl <=> H+ + Palmitate + Glycerophosphoethanolamine  (cytosol)
   Genes: 83526_._5_._peg_._952

95. Lysophospholipase L2 (2-acylglycerophosphoethanolamine, n-C18:1), EC 3.1.1.5
   H2O + 2-Acyl-sn-glycero-3-phosphoethanolamine octadec-11-enoyl <=> H+ + Glycerophosphoethanolamine + octadecenoate  (cytosol)
   Genes: 83526_._5_._peg_._952

96. Lysophospholipase L2 (2-acylglycerophosphoethanolamine, n-C18:0), EC 3.1.1.5
   H2O + 2-Acyl-sn-glycero-3-phosphoethanolamine (n-C18:0) <=> H+ + Glycerophosphoethanolamine + ocdca  (cytosol)
   Genes: 83526_._5_._peg_._952

97. Lysophospholipase L1 (2-acylglycerophosphoethanolamine, n-C14:0) (periplasm), EC 3.1.1.5
   H2O + 1-Acyl-sn-glycero-3-phosphoethanolamine tetradecanoyl <=> H+ + Glycerophosphoethanolamine + Myristic acid  (cytosol)
   Genes: 83526_._5_._peg_._952

98. Lysophospholipase L1 (2-acylglycerophosphoethanolamine, n-C12:0) (periplasm), EC 3.1.1.5
   H2O + 1-Acyl-sn-glycero-3-phosphoethanolamine dodecanoyl <=> H+ + Glycerophosphoethanolamine + ddca  (cytosol)
   Genes: 83526_._5_._peg_._952

99. Lysophospholipase L1 (2-acylglycerophosphoethanolamine, n-C14:1) (periplasm), EC 3.1.1.5
   H2O + 1-Acyl-sn-glycero-3-phosphoethanolamine tetradec-7-enoyl <=> H+ + Glycerophosphoethanolamine + tetradecenoate  (cytosol)
   Genes: 83526_._5_._peg_._952

100. Lysophospholipase L2 (2-acylglycerophosphoethanolamine, n-C16:1), EC 3.1.1.5
   H2O + 2-Acyl-sn-glycero-3-phosphoethanolamine hexadec-9-enoyl <=> H+ + Glycerophosphoethanolamine + hexadecenoate  (cytosol)
   Genes: 83526_._5_._peg_._952

101. Lysophospholipase L1 (2-acylglycerophosphoglycerol, n-C16:1) (periplasm), EC 3.1.1.5
   H2O + 1-Acyl-sn-glycero-3-phosphoglycerol hexadec-9-enoyl <=> H+ + Glycerophosphoglycerol + hexadecenoate  (cytosol)
   Genes: 83526_._5_._peg_._952

102. Lysophospholipase L2 (2-acylglycerophosphoglycerol, n-C12:0), EC 3.1.1.5
   H2O + 2-Acyl-sn-glycero-3-phosphoglycerol dodecanoyl <=> H+ + ddca + Glycerophosphoglycerol  (cytosol)
   Genes: 83526_._5_._peg_._952

103. Lysophospholipase L1 (2-acylglycerophosphoglycerol, n-C12:0) (periplasm), EC 3.1.1.5
   H2O + 1-Acyl-sn-glycero-3-phosphoglycerol dodecanoyl <=> H+ + ddca + Glycerophosphoglycerol  (cytosol)
   Genes: 83526_._5_._peg_._952

104. Lysophospholipase L1 (2-acylglycerophosphoglycerol, n-C18:0) (periplasm), EC 3.1.1.5
   H2O + 1-Acyl-sn-glycero-3-phosphoglycerol octadecanoyl <=> H+ + ocdca + Glycerophosphoglycerol  (cytosol)
   Genes: 83526_._5_._peg_._952

105. Lysophospholipase L2 (2-acylglycerophosphoglycerol, n-C18:0), EC 3.1.1.5
   H2O + 2-Acyl-sn-glycero-3-phosphoglycerol octadecanoyl <=> H+ + ocdca + Glycerophosphoglycerol  (cytosol)
   Genes: 83526_._5_._peg_._952

106. Phospholipase A1 (phosphatidylethanolamine, n-C18:0) (periplasm), EC 3.1.1.32
   H+ + ocdca + 2-Acyl-sn-glycero-3-phosphoethanolamine (n-C18:0) => H2O + phosphatidylethanolamine dioctadecanoyl  (cytosol)

107. Phospholipase A1 (phosphatidate, n-C18:0) (periplasm), EC 3.1.1.32
   H+ + ocdca + 2-octadecanoyl-sn-glycerol 3-phosphate => H2O + 1,2-dioctadecanoyl-sn-glycerol 3-phosphate  (cytosol)

108. CDP-diacylglycerol synthetase (n-C18:0), EC 2.7.7.41
   CTP + 1,2-dioctadecanoyl-sn-glycerol 3-phosphate <=> PPi + H+ + CDP-1,2-dioctadecanoylglycerol  (cytosol)
   Genes: 83526_._5_._peg_._1278

109. Phosphatidate phosphatase (n-C18:0), EC 3.1.3.4
   H2O + 1,2-dioctadecanoyl-sn-glycerol 3-phosphate => Phosphate + H+ + 1,2-Diacyl-sn-glycerol dioctadecanoyl  (cytosol)

110. stearoyl-UDP-glucosyltransferase (monoglucosyl)
   UDP-glucose + 1,2-Diacyl-sn-glycerol dioctadecanoyl => UDP + Monoglucosyl-1,2 distearoylglycerol  (cytosol)

111. stearoyl-UDP-glucosyltransferase (diglucosyl)
   UDP-glucose + Monoglucosyl-1,2 distearoylglycerol => UDP + Diglucosyl-1,2 distearoylglycerol  (cytosol)

112. stearoyl-lipoteichoic acid synthesis (n=24), linked, unsubstituted, EC 2.7.8.12
   24 CDPglycerol + Diglucosyl-1,2 distearoylglycerol => 24 CMP + 24 H+ + Stearoyllipoteichoic acid (n=24), linked, unsubstituted  (cytosol)

113. stearoyl-lipoteichoic acid synthesis (n=24), linked, glucose substituted, EC 2.4.1.52
   24 UDP-glucose + Stearoyllipoteichoic acid (n=24), linked, unsubstituted <=> 24 UDP + Stearoyllipoteichoic acid (n=24), linked, glucose substituted  (cytosol)
   Genes: 83526_._5_._peg_._1944

114. stearoyl-lipoteichoic acid synthesis (n=24), unlinked, D-alanine substituted
   24 ATP + 24 D-Alanine + Stearoyllipoteichoic acid (n=24), linked, unsubstituted => 24 PPi + 24 AMP + 48 H+ + Stearoyllipoteichoic acid (n=24), linked, D-alanine substituted  (cytosol)
   Genes: 83526_._5_._peg_._1913

115. stearoyl-lipoteichoic acid synthesis (n=24), linked, N-acetylglucosamine substituted, EC 2.7.8.-
   24 UDP-N-acetylglucosamine + Stearoyllipoteichoic acid (n=24), linked, unsubstituted => 24 UDP + Stearoyllipoteichoic acid (n=24), linked, N-acetyl-D-glucosamine  (cytosol)

116. Phospholipase A2 (phosphatidylglycerol, n-C18:0) (periplasm), EC 3.1.1.4
   H+ + ocdca + 1-Acyl-sn-glycero-3-phosphoglycerol octadecanoyl => H2O + Phosphatidylglycerol dioctadecanoyl  (cytosol)

117. stearoyl-cardiolipin synthase
   2 Phosphatidylglycerol dioctadecanoyl => Glycerol + Stearoylcardiolipin (B. subtilis)  (cytosol)

118. Lysophospholipase L1 (2-acylglycerophosphoglycerol, n-C14:1) (periplasm), EC 3.1.1.5
   H2O + 1-Acyl-sn-glycero-3-phosphoglycerol tetradec-7-enoyl <=> H+ + Glycerophosphoglycerol + tetradecenoate  (cytosol)
   Genes: 83526_._5_._peg_._952

119. Lysophospholipase L2 (2-acylglycerophosphoglycerol, n-C14:0), EC 3.1.1.5
   H2O + 2-Acyl-sn-glycero-3-phosphoglycerol tetradecanoyl <=> H+ + Glycerophosphoglycerol + Myristic acid  (cytosol)
   Genes: 83526_._5_._peg_._952

120. Lysophospholipase L2 (2-acylglycerophosphoglycerol, n-C18:1), EC 3.1.1.5
   H2O + 2-Acyl-sn-glycero-3-phosphoglycerol octadec-11-enoyl <=> H+ + Glycerophosphoglycerol + octadecenoate  (cytosol)
   Genes: 83526_._5_._peg_._952

121. Lysophospholipase L1 (2-acylglycerophosphoglycerol, n-C14:0) (periplasm), EC 3.1.1.5
   H2O + 1-Acyl-sn-glycero-3-phosphoglycerol tetradecanoyl <=> H+ + Glycerophosphoglycerol + Myristic acid  (cytosol)
   Genes: 83526_._5_._peg_._952

122. Lysophospholipase L1 (2-acylglycerophosphoglycerol, n-C18:1) (periplasm), EC 3.1.1.5
   H2O + 1-Acyl-sn-glycero-3-phosphoglycerol octadec-11-enoyl <=> H+ + Glycerophosphoglycerol + octadecenoate  (cytosol)
   Genes: 83526_._5_._peg_._952

123. Lysophospholipase L2 (2-acylglycerophosphoglycerol, n-C16:1), EC 3.1.1.5
   H2O + 2-Acyl-sn-glycero-3-phosphoglycerol hexadec-9-enoyl <=> H+ + Glycerophosphoglycerol + hexadecenoate  (cytosol)
   Genes: 83526_._5_._peg_._952

124. fatty-acid--CoA ligase (hexadecenoate), peroxisomal
   ATP + CoA + hexadecenoate => PPi + AMP + Hexadecenoyl-CoA  (cytosol)
   Genes: 83526_._5_._peg_._704

125. fatty-acid--CoA ligase (octadecenoate)
   ATP + CoA + octadecenoate => PPi + AMP + Octadecenoyl-CoA  (cytosol)
   Genes: 83526_._5_._peg_._704

126. anteisoheptadecanoyl-CDPdiacylglycerol-serine O-phosphatidyltransferase, EC 2.7.8.8
   L-Serine + CDP-1,2-dianteisoheptadecanoylglycerol => CMP + 2 H+ + Dianteisoheptadecanoylphosphatidylserine  (cytosol)

127. anteisoheptadecanoyl-phosphatidylserine decarboxylase, EC 4.1.1.65
   2 H+ + Dianteisoheptadecanoylphosphatidylserine => CO2 + Dianteisoheptadecanoylphosphatidylethanolamine  (cytosol)

128. anteisoheptadecanoyl-Diacylglycerol kinase, EC 2.7.1.107
   ADP + 1,2-dianteisoheptadecanoyl-sn-glycerol 3-phosphate => ATP + 1,2-Dianteisoheptadecanoyl-sn-glycerol  (cytosol)

129. anteisoheptadecanoyl-UDP-glucosyltransferase (monoglucosyl)
   UDP-glucose + 1,2-Dianteisoheptadecanoyl-sn-glycerol => UDP + Monoglucosyl-1,2 dianteisoheptadecanoylglycerol  (cytosol)

130. anteisoheptadecanoyl-UDP-glucosyltransferase (diglucosyl)
   UDP-glucose + Monoglucosyl-1,2 dianteisoheptadecanoylglycerol => UDP + Diglucosyl-1,2 dianteisoheptadecanoylglycerol  (cytosol)

131. anteisoheptadecanoyl-lipoteichoic acid synthesis (n=24), linked, unsubstituted, EC 2.7.8.12
   24 CDPglycerol + Diglucosyl-1,2 dianteisoheptadecanoylglycerol => 24 CMP + 24 H+ + Anteisoheptadecanoyllipoteichoic acid (n=24), linked, unsubstituted  (cytosol)

132. anteisoheptadecanoyl-lipoteichoic acid synthesis (n=24), linked, glucose substituted, EC 2.4.1.52
   24 UDP-glucose + Anteisoheptadecanoyllipoteichoic acid (n=24), linked, unsubstituted <=> 24 UDP + Anteisoheptadecanoyllipoteichoic acid (n=24), linked, glucose substituted  (cytosol)
   Genes: 83526_._5_._peg_._1944

133. anteisoheptadecanoyl-lipoteichoic acid synthesis (n=24), unlinked, D-alanine substituted
   24 ATP + 24 D-Alanine + Anteisoheptadecanoyllipoteichoic acid (n=24), linked, unsubstituted => 24 PPi + 24 AMP + 48 H+ + Anteisoheptadecanoyllipoteichoic acid (n=24), linked, D-alanine substituted  (cytosol)
   Genes: 83526_._5_._peg_._1913

134. anteisoheptadecanoyl-lipoteichoic acid synthesis (n=24), linked, N-acetylglucosamine substituted, EC 2.7.8.-
   24 UDP-N-acetylglucosamine + Anteisoheptadecanoyllipoteichoic acid (n=24), linked, unsubstituted => 24 UDP + Anteisoheptadecanoyllipoteichoic acid (n=24), linked, N-acetyl-D-glucosamine  (cytosol)

135. 12-methyl-tetra-decanoyl-ACP:[acyl-carrier-protein] transferase, EC 2.3.1.0
   CoA + 2 H+ + 12-methyl-tetra-decanoyl-ACP <=> fa4coa + ACP  (cytosol)
   Genes: 83526_._5_._peg_._2090

136. 12-methyl-tridecanoyl-ACP:[acyl-carrier-protein] transferase, EC 2.3.1.0
   CoA + 2 H+ + 12-methyl-tridecanoyl-ACP <=> fa1coa + ACP  (cytosol)
   Genes: 83526_._5_._peg_._2090

137. 15-methyl-hexa-decanoyl-ACP:[acyl-carrier-protein] transferase, EC 2.3.1.0
   CoA + 2 H+ + 15-methyl-hexa-decanoyl-ACP <=> fa11coa + ACP  (cytosol)
   Genes: 83526_._5_._peg_._2090

138. 3-methylbutanoyl-CoA:[acyl-carrier-protein] transferase, EC 2.3.1.0
   Isovaleryl-CoA + ACP <=> CoA + H+ + isovaleryl-ACP  (cytosol)
   Genes: 83526_._5_._peg_._2090

139. 3-methylbutanoyl-ACP:malonyl-[acyl-carrier-protein] C-acyltransferase (decarboxylating), EC 2.3.1.0
   Malonyl-acyl-carrierprotein- + isovaleryl-ACP => CO2 + ACP + 5-methyl-3-oxo-hexanoyl-ACP  (cytosol)

140. 5-methyl-3-oxo-hexanoyl-ACP:NADP+ oxidoreductase, EC 1.1.1.0
   NADPH + H+ + 5-methyl-3-oxo-hexanoyl-ACP => NADP + 5-methyl-3-hydroxy-hexanoyl-ACP  (cytosol)

141. 5-methyl-3-hydroxy-hexanoyl-ACP hydro-lyase, EC 4.2.1.0
   5-methyl-3-hydroxy-hexanoyl-ACP => H2O + 5-methyl-trans-hex-2-enoyl-ACP  (cytosol)

142. 5-methyl-trans-hex-2-enoyl-ACP:NAD+ oxidoreductase (A-specific), EC 1.3.1.0
   NADH + H+ + 5-methyl-trans-hex-2-enoyl-ACP => NAD + 5-methyl-hexanoyl-ACP  (cytosol)

143. 5-methyl-hexanoyl-ACP:malonyl-[acyl-carrier-protein] C-acyltransferase (decarboxylating), EC 2.3.1.0
   Malonyl-acyl-carrierprotein- + 5-methyl-hexanoyl-ACP => CO2 + ACP + 7-methyl-3-oxo-octanoyl-ACP  (cytosol)

144. 7-methyl-3-oxo-octanoyl-ACP:NADP+ oxidoreductase, EC 1.1.1.0
   NADPH + H+ + 7-methyl-3-oxo-octanoyl-ACP => NADP + 7-methyl-3-hydroxy-octanoyl-ACP  (cytosol)

145. 7-methyl-3-hydroxy-octanoyl-ACP hydro-lyase, EC 4.2.1.0
   7-methyl-3-hydroxy-octanoyl-ACP => H2O + 7-methyl-trans-oct-2-enoyl-ACP  (cytosol)

146. 7-methyl-trans-oct-2-enoyl-ACP:NADP+ oxidoreductase (A-specific), EC 1.3.1.0
   NADPH + H+ + 7-methyl-trans-oct-2-enoyl-ACP => NADP + 7-methyl-octanoyl-ACP  (cytosol)

147. 7-methyl-octanoyl-ACP:malonyl-[acyl-carrier-protein] C-acyltransferase (decarboxylating), EC 2.3.1.0
   Malonyl-acyl-carrierprotein- + 7-methyl-octanoyl-ACP => CO2 + ACP + 9-methyl-3-oxo-decanoyl-ACP  (cytosol)

148. 9-methyl-3-oxo-decanoyl-ACP:NADP+ oxidoreductase, EC 1.1.1.0
   NADPH + H+ + 9-methyl-3-oxo-decanoyl-ACP => NADP + 9-methyl-3-hydroxy-decanoyl-ACP  (cytosol)

149. 9-methyl-3-hydroxy-decanoyl-ACP hydro-lyase, EC 4.2.1.0
   9-methyl-3-hydroxy-decanoyl-ACP => H2O + 9-methyl-trans-dec-2-enoyl-ACP  (cytosol)

150. 9-methyl-trans-dec-2-enoyl-ACP:NADP+ oxidoreductase (A-specific), EC 1.3.1.0
   NADPH + H+ + 9-methyl-trans-dec-2-enoyl-ACP => NADP + 9-methyl-decanoyl-ACP  (cytosol)

151. 9-methyl-decanoyl-ACP:malonyl-[acyl-carrier-protein] C-acyltransferase (decarboxylating), EC 2.3.1.0
   Malonyl-acyl-carrierprotein- + 9-methyl-decanoyl-ACP => CO2 + ACP + 11-methyl-3-oxo-dodecanoyl-ACP  (cytosol)